Purine metabolism in Saccharomyces cerevisiae S288C
Subsystem of The Consensus Genome-Scale Metabolic Model of Yeast (hongzhonglu/digital_cell_course), a genome-scale metabolic model of Saccharomyces cerevisiae S288C. It holds 75 reactions and 45 genes.

1. 3',5'-cyclic-nucleotide phosphodiesterase, EC 3.1.4.53
   3',5'-cyclic dAMP + H2O -> dAMP + H+  (cytoplasm)
   Genes: PDE2 [YOR360C]

2. 5'-nucleotidase (dAMP)
   dAMP + H2O -> 2'-deoxyadenosine + phosphate  (cytoplasm)
   Genes: YGK1 [YGL101W] or YBR242W

3. deoxyadenylate kinase
   ATP + dAMP <-> ADP + dADP  (cytoplasm)
   Genes: FAP7 [YDL166C]

4. guanylate kinase (GMP:dATP), EC 2.7.4.8
   dATP + GMP <-> dADP + GDP  (cytoplasm)
   Genes: GUK1 [YDR454C]

5. nucleoside diphosphate kinase, EC 2.7.4.6
   ATP + dADP -> ADP + dATP  (cytoplasm)
   Genes: YNK1 [YKL067W]

6. dATP deamination
   dATP + H+ + H2O -> ammonium + dITP  (cytoplasm)

7. nucleoside diphosphate kinase, EC 2.7.4.6
   ATP + dIDP <-> ADP + dITP  (cytoplasm)
   Genes: YNK1 [YKL067W]

8. Endopolyphosphatase (EC 3.6.1.10) (Deoxyadenosine triphosphate phosphohydrolase) (dATP phosphohydrolase) (EC 3.6.1.-) (Exopolyphosphatase) (EC 3.6.1.11) (Phosphate metabolism protein 5)
   dATP + H2O -> dADP + H+ + phosphate  (cytoplasm)
   Genes: PPN1 [YDR452W]
   Note: added after new annotation (PR #142)

9. dADP deamination
   dADP + H+ + H2O -> ammonium + dIDP  (cytoplasm)

10. 3',5'-cyclic-nucleotide phosphodiesterase, EC 3.1.4.53
   3',5'-cyclic IMP + H2O -> H+ + IMP  (cytoplasm)
   Genes: PDE2 [YOR360C]

11. adenylosuccinate synthase, EC 6.3.4.4
   GTP + IMP + L-aspartate -> adenylo-succinate + GDP + 2 H+ + phosphate  (cytoplasm)
   Genes: ADE12 [YNL220W]

12. adenylosuccinate lyase, EC 4.3.2.2
   adenylo-succinate <-> AMP + fumarate  (cytoplasm)
   Genes: ADE13 [YLR359W]

13. IMP dehydrogenase, EC 1.1.1.205
   H2O + IMP + NAD -> H+ + NADH + xanthosine-5-phosphate  (cytoplasm)
   Genes: IMD2 [YHR216W] or IMD3 [YLR432W] or IMD4 [YML056C]
   Evidence: PMID 11003640

14. GMP synthase, EC 6.3.5.2
   ATP + H2O + L-glutamine + xanthosine-5-phosphate -> AMP + diphosphate + GMP + 2 H+ + L-glutamate  (cytoplasm)
   Genes: GUA1 [YMR217W]

15. guanylate kinase, EC 2.7.4.8
   ATP + GMP -> ADP + GDP  (cytoplasm)
   Genes: GUK1 [YDR454C]

16. 5'-nucleotidase (GMP)
   GMP + H2O -> guanosine + phosphate  (cytoplasm)
   Genes: PHM8 [YER037W]
   Evidence: PMID 23670538

17. guanosine kinase
   ATP + guanosine -> ADP + GMP + H+  (cytoplasm)

18. 5'-nucleotidase (XMP)
   H2O + xanthosine-5-phosphate -> phosphate + xanthosine  (cytoplasm)

19. inosine monophosphate cyclohydrolase, EC 2.1.2.3, 3.5.4.10
   phosphoribosyl-formamido-carboxamide <-> H2O + IMP  (cytoplasm)
   Genes: ADE16 [YLR028C] or ADE17 [YMR120C]

20. 3',5'-cyclic-nucleotide phosphodiesterase, EC 3.1.4.53
   3',5'-cyclic CMP + H2O -> CMP + H+  (cytoplasm)
   Genes: PDE2 [YOR360C]

21. adenosine monophosphate deaminase, EC 3.5.4.6
   AMP + H+ + H2O -> ammonium + IMP  (cytoplasm)
   Genes: AMD1 [YML035C]

22. adenylate cyclase, EC 4.6.1.1
   ATP -> 3',5'-cyclic AMP + diphosphate  (cytoplasm)
   Genes: CYR1 [YJL005W]

23. 3',5'-cyclic-nucleotide phosphodiesterase, EC 3.1.4.17, 3.1.4.53
   3',5'-cyclic AMP + H2O -> AMP + H+  (cytoplasm)
   Genes: PDE1 [YGL248W] or PDE2 [YOR360C]

24. adenylate kinase, EC 2.7.4.3
   AMP + ATP -> 2 ADP  (cytoplasm)
   Genes: FAP7 [YDL166C] or ADK1 [YDR226W]

25. ATP adenylyltransferase, EC 2.7.7.5, 2.7.7.53
   ADP + GTP + H+ -> P1-(5'-adenosyl),P4-(5'-guanosyl) tetraphosphate + phosphate  (cytoplasm)
   Genes: APA1 [YCL050C]

26. ATP adenylyltransferase, EC 2.7.7.5, 2.7.7.53
   GDP + GTP + H+ -> P(1),P(4)-bis(5'-guanosyl) tetraphosphate + phosphate  (cytoplasm)
   Genes: APA1 [YCL050C]

27. guanine deaminase, EC 3.5.4.3
   guanine + H+ + H2O -> 9H-xanthine + ammonium  (cytoplasm)
   Genes: GUD1 [YDL238C]
   Evidence: PMID 15565584

28. xanthine phosphoribosyltransferase, EC 2.4.2.-
   9H-xanthine + PRPP -> diphosphate + xanthosine-5-phosphate  (cytoplasm)
   Genes: XPT1 [YJR133W]

29. guanine phosphoribosyltransferase, EC 2.4.2.8
   guanine + PRPP -> diphosphate + GMP  (cytoplasm)
   Genes: HPT1 [YDR399W]

30. hypoxanthine phosphoribosyltransferase (Hypoxanthine), EC 2.4.2.8
   hypoxanthine + PRPP -> diphosphate + IMP  (cytoplasm)
   Genes: HPT1 [YDR399W]

31. nucleoside diphosphatase, EC 3.6.1.5
   ADP + H2O -> AMP + H+ + phosphate  (cytoplasm)
   Genes: YND1 [YER005W]
   Evidence: PMID 10409709

32. nucleoside diphosphatase, EC 3.6.1.5
   GDP + H2O -> GMP + H+ + phosphate  (cytoplasm)
   Genes: YND1 [YER005W]
   Evidence: PMID 10409709

33. nucleoside diphosphate kinase, EC 2.7.4.6
   ATP + GDP -> ADP + GTP  (cytoplasm)
   Genes: YNK1 [YKL067W]

34. nucleoside triphosphatase, EC 3.6.1.5
   GTP + H2O -> GDP + H+ + phosphate  (cytoplasm)
   Genes: FUN12 [YAL035W] or DNM1 [YLL001W] or YND1 [YER005W]
   Evidence: PMID 10409709

35. phosphoribosylpyrophosphate amidotransferase, EC 2.4.2.14
   H2O + L-glutamine + PRPP -> 5-phosphoribosylamine + diphosphate + L-glutamate  (cytoplasm)
   Genes: ADE4 [YMR300C]

36. phosphoribosylglycinamidine synthetase, EC 6.3.3.1, 6.3.4.13
   5-phosphoribosylamine + ATP + L-glycine -> 5-phospho-ribosyl-glycineamide + ADP + H+ + phosphate  (cytoplasm)
   Genes: ADE57 [YGL234W]

37. glycinamide ribotide transformylase, EC 2.1.2.2
   10-formyl-THF + 5-phospho-ribosyl-glycineamide -> 5'-phosphoribosyl-N-formylglycineamide + H+ + THF  (cytoplasm)
   Genes: ADE8 [YDR408C]

38. 5'-phosphoribosylformyl glycinamidine synthetase, EC 6.3.5.3
   5'-phosphoribosyl-N-formylglycineamide + ATP + H2O + L-glutamine -> 5'-phosphoribosyl-N-formylglycineamidine + ADP + H+ + L-glutamate + phosphate  (cytoplasm)
   Genes: ADE6 [YGR061C]

39. phopshoribosylaminoimidazole synthetase, EC 6.3.3.1, 6.3.4.13
   5'-phosphoribosyl-N-formylglycineamidine + ATP -> 5'-phosphoribosyl-5-aminoimidazole + ADP + H+ + phosphate  (cytoplasm)
   Genes: ADE57 [YGL234W]
   Note: MetaNetX ID curated (PR #220) | alternative MetaNetX ID MNXR108734 (PR #220) | model.S(601,678) curated (PR #222)

40. phosphoribosylaminoimidazole-carboxylase, EC 4.1.1.21
   5'-phosphoribosyl-5-aminoimidazole + CO2 -> H+ + phosphoribosyl-carboxy-aminoimidazole  (cytoplasm)
   Genes: ADE2 [YOR128C]
   Note: alternative MetaNetX ID MNXR136160 (PR #220) | KEGG ID curated (PR #220) | alternative KEGG ID "R07404, R7405" (PR #220) | model.S(288,700) curated (PR #222) | model.S(324,700) curated (PR #222) | model.S(610,700) curated (PR #222) | model.S(1035,700) curated (PR #222)

41. phosphoribosyl amino imidazolesuccinocarbozamide synthetase, EC 6.3.2.6
   ATP + L-aspartate + phosphoribosyl-carboxy-aminoimidazole -> 5'-phosphoribosyl-4-(N-succinocarboxamide)-5-aminoimidazole + ADP + 2 H+ + phosphate  (cytoplasm)
   Genes: ADE1 [YAR015W]
   Note: model.S(601,697) curated (PR #222)

42. adenylosuccinate lyase (AICAR), EC 4.3.2.2
   5'-phosphoribosyl-4-(N-succinocarboxamide)-5-aminoimidazole -> AICAR + fumarate  (cytoplasm)
   Genes: ADE13 [YLR359W]

43. phosphoribosylaminoimidazolecarboxamide formyltransferase, EC 2.1.2.3, 3.5.4.10
   10-formyl-THF + AICAR <-> phosphoribosyl-formamido-carboxamide + THF  (cytoplasm)
   Genes: ADE16 [YLR028C] or ADE17 [YMR120C]

44. ribonucleoside-triphosphate reductase (ATP)
   ATP + H+ + TRX1 -> dATP + H2O + TRX1 disulphide  (cytoplasm)
   Genes: TRX2 [YGR209C]
   Note: alternative MetaNetX ID MNXR137376 (PR #220) | model.S(601,741) curated (PR #222)

45. ribonucleoside-triphosphate reductase (GTP)
   GTP + H+ + TRX1 -> dGTP + H2O + TRX1 disulphide  (cytoplasm)
   Genes: TRX2 [YGR209C]
   Note: alternative MetaNetX ID MNXR137377 (PR #220) | model.S(601,743) curated (PR #222)

46. nucleoside-triphosphatase (dGTP)
   dGTP + H2O -> dGDP + H+ + phosphate  (cytoplasm)

47. deoxyguanylate kinase (dGMP:ATP), EC 2.7.4.8
   ATP + dGMP <-> ADP + dGDP  (cytoplasm)
   Genes: GUK1 [YDR454C]

48. nucleoside diphosphate kinase, EC 2.7.4.6
   ATP + dGDP -> ADP + dGTP  (cytoplasm)
   Genes: YNK1 [YKL067W]

49. nucleoside-diphosphatase (dGDP)
   dGDP + H2O -> dGMP + H+ + phosphate  (cytoplasm)

50. 5'-nucleotidase (dGMP)
   dGMP + H2O -> 2'-deoxyguanosine + phosphate  (cytoplasm)
   Genes: YGK1 [YGL101W] or YBR242W

51. ribonucleotide reductase, EC 1.17.4.1
   ADP + H+ + TRX1 -> dADP + H2O + TRX1 disulphide  (cytoplasm)
   Genes: RNR1 [YER070W] or RNR4 [YGR180C] or RNR3 [YIL066C] or RNR2 [YJL026W]
   Note: alternative MetaNetX ID MNXR137337 (PR #220) | model.S(601,745) curated (PR #222)

52. ribonucleotide reductase, EC 1.17.4.1
   ADP + H+ + TRX1 -> dADP + H2O + TRX1 disulphide  (nucleus)
   Genes: RNR1 [YER070W] or RNR4 [YGR180C] or RNR3 [YIL066C] or RNR2 [YJL026W]
   Note: alternative MetaNetX ID MNXR137337 (PR #220) | model.S(607,746) curated (PR #222)

53. ribonucleotide reductase, EC 1.17.4.1
   GDP + H+ + TRX1 -> dGDP + H2O + TRX1 disulphide  (cytoplasm)
   Genes: RNR1 [YER070W] or RNR4 [YGR180C] or RNR3 [YIL066C] or RNR2 [YJL026W]
   Note: alternative MetaNetX ID MNXR137338 (PR #220) | model.S(601,749) curated (PR #222)

54. ribonucleotide reductase, EC 1.17.4.1
   GDP + H+ + TRX1 -> dGDP + H2O + TRX1 disulphide  (nucleus)
   Genes: RNR1 [YER070W] or RNR4 [YGR180C] or RNR3 [YIL066C] or RNR2 [YJL026W]
   Note: alternative MetaNetX ID MNXR137338 (PR #220) | model.S(607,750) curated (PR #222)

55. ureidoglycolate hydrolase, EC 4.3.2.3
   2 H+ + H2O + ureidoglycolic acid -> 2 ammonium + CO2 + glyoxylate  (cytoplasm)
   Genes: DAL3 [YIR032C]
   Evidence: PMID 1776360

56. 5'-nucleotidase (AMP)
   AMP + H2O -> adenosine + phosphate  (cytoplasm)

57. adenosine kinase, EC 2.7.1.20
   adenosine + ATP -> ADP + AMP + H+  (cytoplasm)
   Genes: ADO1 [YJR105W]

58. adenosine phosphorylase, EC 2.4.2.1
   adenosine + phosphate <-> adenine + alpha-D-ribose 1-phosphate(2-)  (cytoplasm)
   Genes: PNP1 [YLR209C]
   Note: New rxns from databases curation (PR #304)

59. adenine phosphoribosyltransferase, EC 2.4.2.7
   adenine + PRPP -> AMP + diphosphate  (cytoplasm)
   Genes: APT2 [YDR441C] or APT1 [YML022W]
   Evidence: PMID 9864350

60. ATP deamination
   ATP + H+ + H2O -> ammonium + ITP  (cytoplasm)

61. nucleoside triphosphatase, EC 3.6.1.5
   H2O + ITP -> H+ + IDP + phosphate  (cytoplasm)
   Genes: YND1 [YER005W]

62. nucleoside diphosphatase, EC 3.6.1.5
   H2O + IDP -> H+ + IMP + phosphate  (cytoplasm)
   Genes: YND1 [YER005W]

63. nucleoside diphosphate kinase, EC 2.7.4.6
   ATP + IDP -> ADP + ITP  (cytoplasm)
   Genes: YNK1 [YKL067W]

64. ADP deamination
   ADP + H+ + H2O -> ammonium + IDP  (cytoplasm)

65. insosine kinase
   ATP + inosine -> ADP + H+ + IMP  (cytoplasm)

66. ADP-ribose pyrophosphatase (EC 3.6.1.13) (ADP-ribose diphosphatase) (ADP-ribose phosphohydrolase) (Adenosine diphosphoribose pyrophosphatase) (ADPR-PPase)
   H2O + ADP-ribose <-> AMP + 2 H+ + D-ribofuranose 5-phosphate  (cytoplasm)
   Genes: YSA1 [YBR111C]
   Note: added after new annotation (PR #142)

67. Polyphosphate phosphohydrolase, EC 3.6.1.10, 3.6.1.-, 3.6.1.11
   H2O + polyphosphate <-> H+ + 2 phosphate  (cytoplasm)
   Genes: PPX1 [YHR201C] or PPN1 [YDR452W]
   Note: added after new annotation (PR #142)

68. alkaline phosphatase, EC 3.1.3.-
   H2O + guanosine 2'-monophosphate -> guanosine + phosphate  (cytoplasm)
   Note: added after the Biolog update (PR #149); metacyc:RXN-14512;guanosine 2'-monophosphate_P Source

69. Guanosine 3'-phosphate phosphohydrolase, EC 3.1.3.6
   H2O + 3'-GMP -> guanosine + phosphate  (cytoplasm)
   Note: added after the Biolog update (PR #149); rhea:27862;3'-GMP_P Source

70. adenosine 3'-phosphate phosphohydrolase, EC 3.1.3.6
   H2O + 3'-AMP -> adenosine + phosphate  (cytoplasm)
   Note: added after the Biolog update (PR #149); rhea:27898;3'-AMP_P Source

71. Triphosphate phosphohydrolase, EC 3.6.1.25
   H2O + triphosphate -> diphosphate + phosphate  (cytoplasm)
   Genes: PPX1 [YHR201C] or PPN1 [YDR452W]
   Note: added after the Biolog update (PR #149); rhea:14157;triphosphate_P Source

72. alkaline phosphatase, EC 3.1.3.-
   adenosine 2'-phosphate + H2O -> adenosine + phosphate  (cytoplasm)
   Note: added after the Biolog update (PR #149); rhea:37343;adenosine 2'-phosphate_P Source

73. ureidoglycolate hydrolase, EC 4.3.2.3
   ureidoglycolic acid -> glyoxylate + urea  (cytoplasm)
   Genes: DAL3 [YIR032C]
   Note: New rxns from databases curation (PR #304)

74. guanylate cyclase, EC 4.6.1.2
   GTP -> 3',5'-cyclic GMP + diphosphate  (cytoplasm)
   Genes: CYR1 [YJL005W]
   Note: New rxns from databases curation (PR #304)

75. 3',5'-cyclic-nucleotide phosphodiesterase, EC 3.1.4.53
   3',5'-cyclic GMP + H2O -> GMP + H+  (cytoplasm)
   Genes: PDE2 [YOR360C]